De Novo Triacylglycerol Biosynthesis TG(i-21:0/18:0/19:0) (SMP0040919, PW041823)

Organism: Homo sapiens
Category: Metabolic

Description
A triglyceride (TG, triacylglycerol, TAG, or triacylglyceride) is an ester derived from glycerol and three fatty acids. Triglycerides are the main constituents of body fat in humans and other animals, as well as vegetable fat. They are also present in the blood to enable the bidirectional transference of adipose fat and blood glucose from the liver, and are a major component of human skin oils. (Wikipedia) De novo biosynthesis of triglycerides is also known as the phosphatidic acid pathway, and it is mainly associated with the liver and adipose tissue. All membrane-localized enzymes are coloured dark green in the image. First, dihydroxyacetone phosphate (or glycerone phosphate) from glycolysis is used by the cytosolic enzyme glycerol-3-phosphate dehydrogenase [NAD(+)] to synthesize sn-glycerol 3-phosphate. Second, the mitochondrial outer membrane enzyme glycerol-3-phosphate acyltransferase esterifies an acyl-group to the sn-1 position of sn-glycerol 3-phosphate to form 1-acyl-sn-glycerol 3-phosphate (lysophosphatidic acid or LPA). The next three steps are localized to the endoplasmic reticulum membrane. The enzyme 1-acyl-sn-glycerol-3-phosphate acyltransferase converts LPA into phosphatidic acid (1,2-diacyl-sn-glycerol 3-phosphate) by esterifying an acyl-group to the sn-2 position of the glycerol backbone. Next, magnesium-dependent phosphatidate phosphatase catalyzes the conversion of phosphatidic acid into diacylglycerol. Last, the enzyme diacylglycerol O-acyltransferase synthesizes triacylglycerol from diacylglycerol and a fatty acyl-CoA.

Steps
1. NADH + Dihydroxyacetone phosphate + Hydrogen Ion => NAD + Glycerol 3-phosphate; catalysed by Glycerol-3-phosphate dehydrogenase [NAD(+)], cytoplasmic (GPD1)
2. Isoheneicosanoyl-CoA + Glycerol 3-phosphate => Coenzyme A + LPA(i-21:0/0:0); catalysed by Glycerol-3-phosphate acyltransferase 1, mitochondrial (GPAM)
3. Stearoyl-CoA + LPA(i-21:0/0:0) => Coenzyme A + PA(i-21:0/18:0); catalysed by 1-acyl-sn-glycerol-3-phosphate acyltransferase alpha (AGPAT1)
4. Water + PA(i-21:0/18:0) => DG(i-21:0/18:0/0:0) + Phosphate; catalysed by Phosphatidate phosphatase LPIN1 (LPIN1)
5. DG(i-21:0/18:0/0:0) + Nonadecanoyl-CoA => Coenzyme A + TG(i-21:0/18:0/19:0); catalysed by Diacylglycerol O-acyltransferase 1 (DGAT1)

Linked pathways
Glycolysis via Dihydroxyacetone phosphate

Proteins
Glycerol-3-phosphate acyltransferase 1, mitochondrial (GPAM, Q9HCL2); Glycerol-3-phosphate dehydrogenase [NAD(+)], cytoplasmic (GPD1, P21695); 1-acyl-sn-glycerol-3-phosphate acyltransferase alpha (AGPAT1, Q99943); Diacylglycerol O-acyltransferase 1 (DGAT1, O75907); Phosphatidate phosphatase LPIN1 (LPIN1, Q14693)

Metabolites
Coenzyme A; DG(i-21:0/18:0/0:0); Dihydroxyacetone phosphate; Glycerol 3-phosphate; Hydrogen Ion; Isoheneicosanoyl-CoA; LPA(i-21:0/0:0); NAD; NADH; Nonadecanoyl-CoA; PA(i-21:0/18:0); Phosphate; Stearoyl-CoA; TG(i-21:0/18:0/19:0); Water

References
PMID 18238778, PMID 21873652, PMID 16214399, PMID 8944226, PMID 24549054, PMID 7772607, PMID 14702039, PMID 17974005